Pathway: Metabolic pathways - Desulfitobacterium hafniense DCB-2 (part 2 of 6)
KEGG pathway dhd01100
Organism: Desulfitobacterium hafniense DCB-2 (Prokaryotes > Bacteria > Clostridia > Desulfitobacterium)
The steps and any description are KEGG's general ones. This genome's genes are matched to them by orthology.

Pentose phosphate pathway, non-oxidative phase, fructose-6P => ribose-5P (module M00007, complete in this genome)
2. D-Erythrose 4-phosphate + D-Fructose 6-phosphate <=> Sedoheptulose 7-phosphate + D-Glyceraldehyde 3-phosphate. Sedoheptulose 7-phosphate + D-Glyceraldehyde 3-phosphate <=> D-Erythrose 4-phosphate + D-Fructose 6-phosphate (R08575, EC 2.2.1.2). Catalysed by transaldolase: Dhaf_4838.
3. Sedoheptulose 7-phosphate + D-Glyceraldehyde 3-phosphate <=> D-Ribose 5-phosphate + D-Xylulose 5-phosphate (R01641, EC 2.2.1.1). Catalysed by transketolase: Dhaf_4744, Dhaf_4745.
4. D-Xylulose 5-phosphate <=> D-Ribulose 5-phosphate. D-Ribulose 5-phosphate <=> D-Xylulose 5-phosphate (R01529, EC 5.1.3.1). Catalysed by ribulose-phosphate 3-epimerase: Dhaf_3842.
5. D-Ribulose 5-phosphate <=> D-Ribose 5-phosphate. D-Ribose 5-phosphate <=> D-Ribulose 5-phosphate (R01056, EC 5.3.1.6). Catalysed by ribose 5-phosphate isomerase B: Dhaf_4828.

Coenzyme A biosynthesis, pantothenate => CoA (module M00120, complete in this genome)
1. Pantothenate <=> D-4'-Phosphopantothenate. ATP + Pantothenate <=> ADP + D-4'-Phosphopantothenate (R03018, EC 2.7.1.33). Catalysed by type III pantothenate kinase: Dhaf_0160.
2. D-4'-Phosphopantothenate <=> (R)-4'-Phosphopantothenoyl-L-cysteine. CTP + D-4'-Phosphopantothenate + L-Cysteine <=> CMP + Diphosphate + (R)-4'-Phosphopantothenoyl-L-cysteine (R04231, EC 6.3.2.5). Catalysed by phosphopantothenoylcysteine decarboxylase / phosphopantothenate---cysteine ligase: Dhaf_3892.
3. (R)-4'-Phosphopantothenoyl-L-cysteine <=> Pantetheine 4'-phosphate. (R)-4'-Phosphopantothenoyl-L-cysteine <=> Pantetheine 4'-phosphate + CO2 (R03269, EC 4.1.1.36). Catalysed by phosphopantothenoylcysteine decarboxylase / phosphopantothenate---cysteine ligase: Dhaf_3892.
4. Pantetheine 4'-phosphate <=> Dephospho-CoA. ATP + Pantetheine 4'-phosphate <=> Diphosphate + Dephospho-CoA (R03035, EC 2.7.7.3). Catalysed by pantetheine-phosphate adenylyltransferase: Dhaf_2411.
5. Dephospho-CoA <=> CoA. ATP + Dephospho-CoA <=> ADP + CoA (R00130, EC 2.7.1.24). Catalysed by dephospho-CoA kinase: Dhaf_2472.

Adenine ribonucleotide biosynthesis, IMP => ADP,ATP (module M00049, complete in this genome)
1. IMP <=> N6-(1,2-Dicarboxyethyl)-AMP. GTP + IMP + L-Aspartate <=> GDP + Orthophosphate + N6-(1,2-Dicarboxyethyl)-AMP (R01135, EC 6.3.4.4). Catalysed by adenylosuccinate synthase: Dhaf_4927.
2. N6-(1,2-Dicarboxyethyl)-AMP <=> AMP. N6-(1,2-Dicarboxyethyl)-AMP <=> Fumarate + AMP (R01083, EC 4.3.2.2). Catalysed by adenylosuccinate lyase: Dhaf_1473, Dhaf_4928.
3. AMP <=> ADP. ATP + AMP <=> 2 ADP (R00127, EC 2.7.4.3). Catalysed by adenylate kinase: Dhaf_0443.
4. ADP <=> ATP. ATP + NDP <=> ADP + Nucleoside triphosphate (R00331, EC 2.7.4.6). Catalysed by nucleoside-diphosphate kinase: Dhaf_0146.

Polyamine biosynthesis, arginine => agmatine => putrescine => spermidine (module M00133, complete in this genome)
1. L-Arginine <=> Agmatine. L-Arginine <=> Agmatine + CO2 (R00566, EC 4.1.1.19). Catalysed by arginine decarboxylase: Dhaf_0181.
2. Agmatine <=> Putrescine. Agmatine + H2O <=> Putrescine + Urea (R01157, EC 3.5.3.11). Catalysed by agmatinase: Dhaf_0178.
3. New starting compound: S-Adenosyl-L-methionine <=> S-Adenosylmethioninamine. S-Adenosyl-L-methionine + H+ <=> S-Adenosylmethioninamine + CO2 (R00178, EC 4.1.1.50). Catalysed by S-adenosylmethionine decarboxylase: Dhaf_1235, Dhaf_3365.
4. S-Adenosylmethioninamine + Putrescine <=> Spermidine. S-Adenosylmethioninamine + Putrescine <=> 5'-Methylthioadenosine + Spermidine (R01920, EC 2.5.1.16). Catalysed by spermidine synthase: Dhaf_0182, Dhaf_1075.

Glycine cleavage system (module M00621, complete in this genome)
1. Glycine + Lipoylprotein <=> [Protein]-S8-aminomethyldihydrolipoyllysine + CO2 (R03425, EC 1.4.4.2). Catalysed by glycine cleavage system P protein (glycine dehydrogenase) subunit 1: Dhaf_4037; glycine cleavage system P protein (glycine dehydrogenase) subunit 2: Dhaf_4036.
2. [Protein]-S8-aminomethyldihydrolipoyllysine + Tetrahydrofolate <=> Dihydrolipoylprotein + 5,10-Methylenetetrahydrofolate + Ammonia (R04125, EC 2.1.2.10). Catalysed by glycine cleavage system T protein (aminomethyltransferase): Dhaf_4039.
3. Dihydrolipoylprotein <=> Lipoylprotein. Dihydrolipoylprotein + NAD+ <=> Lipoylprotein + NADH + H+ (R03815, EC 1.8.1.4). Catalysed by dihydrolipoyl dehydrogenase: Dhaf_4074.
4. From the substrate of step 2: Glycine + Tetrahydrofolate <=> Ammonia + 5,10-Methylenetetrahydrofolate. Glycine + Tetrahydrofolate + NAD+ <=> 5,10-Methylenetetrahydrofolate + Ammonia + CO2 + NADH + H+ (R01221, EC 1.4.1.27). Catalysed by glycine cleavage system P protein (glycine dehydrogenase) subunit 1: Dhaf_4037; glycine cleavage system P protein (glycine dehydrogenase) subunit 2: Dhaf_4036; dihydrolipoyl dehydrogenase: Dhaf_4074; glycine cleavage system T protein (aminomethyltransferase): Dhaf_4039; glycine cleavage system H protein: Dhaf_4038.

Leucine biosynthesis, 2-oxoisovalerate => 2-oxoisocaproate (module M00432, complete in this genome)
1. 3-Methyl-2-oxobutanoic acid + Acetyl-CoA <=> alpha-Isopropylmalate. alpha-Isopropylmalate + CoA <=> Acetyl-CoA + 3-Methyl-2-oxobutanoic acid + H2O (R01213, EC 2.3.3.13). Catalysed by 2-isopropylmalate synthase: Dhaf_1012.
2. alpha-Isopropylmalate => (2R,3S)-3-Isopropylmalate. alpha-Isopropylmalate <=> 2-Isopropylmaleate + H2O (R03968, EC 4.2.1.33). Catalysed by 3-isopropylmalate/(R)-2-methylmalate dehydratase large subunit: Dhaf_2485; 3-isopropylmalate/(R)-2-methylmalate dehydratase small subunit: Dhaf_2486. Then: (2R,3S)-3-Isopropylmalate <=> 2-Isopropylmaleate + H2O (R04001, EC 4.2.1.33). Catalysed by 3-isopropylmalate/(R)-2-methylmalate dehydratase large subunit: Dhaf_2485; 3-isopropylmalate/(R)-2-methylmalate dehydratase small subunit: Dhaf_2486.
3. (2R,3S)-3-Isopropylmalate <=> 4-Methyl-2-oxopentanoate. (2R,3S)-3-Isopropylmalate + NAD+ <=> (2S)-2-Isopropyl-3-oxosuccinate + NADH + H+ (R04426, EC 1.1.1.85). Catalysed by 3-isopropylmalate dehydrogenase: Dhaf_2487. Then: 4-Methyl-2-oxopentanoate + CO2 <=> (2S)-2-Isopropyl-3-oxosuccinate (R01652). Non-enzymatic.

Pyruvate oxidation, pyruvate => acetyl-CoA (module M00307, complete in this genome)
1. Pyruvate + Thiamin diphosphate => 2-(alpha-Hydroxyethyl)thiamine diphosphate. Pyruvate + Thiamin diphosphate <=> 2-(alpha-Hydroxyethyl)thiamine diphosphate + CO2 (R00014, EC 2.2.1.6). Catalysed by acetolactate synthase I/II/III large subunit: Dhaf_1175, Dhaf_2482, Dhaf_3617; acetolactate synthase I/III small subunit: Dhaf_2483, Dhaf_3616.
2. 2-(alpha-Hydroxyethyl)thiamine diphosphate + Enzyme N6-(lipoyl)lysine => [Dihydrolipoyllysine-residue acetyltransferase] S-acetyldihydrolipoyllysine + Thiamin diphosphate. Reaction R03270. No gene is listed for this step.
3. [Dihydrolipoyllysine-residue acetyltransferase] S-acetyldihydrolipoyllysine => Acetyl-CoA + Enzyme N6-(dihydrolipoyl)lysine. Reaction R02569. No gene is listed for this step.
Alternative to steps 1-3: Pyruvate <=> Acetyl-CoA. Pyruvate + CoA + NAD+ <=> Acetyl-CoA + CO2 + NADH + H+ (R00209, EC 1.2.1.104). Catalysed by dihydrolipoyl dehydrogenase: Dhaf_4074. Alternatively: 2 Reduced ferredoxin + Acetyl-CoA + CO2 + 2 H+ <=> 2 Oxidized ferredoxin + Pyruvate + CoA (R01196, EC 1.2.7.1). Catalysed by pyruvate-ferredoxin/flavodoxin oxidoreductase: Dhaf_0054, Dhaf_4766. Alternatively: Pyruvate + CoA + Oxidized flavodoxin <=> Acetyl-CoA + CO2 + Reduced flavodoxin (R10866, EC 1.2.8.1). Catalysed by pyruvate-ferredoxin/flavodoxin oxidoreductase: Dhaf_0054, Dhaf_4766.
4. Enzyme N6-(dihydrolipoyl)lysine <=> Enzyme N6-(lipoyl)lysine. Enzyme N6-(dihydrolipoyl)lysine + NAD+ <=> Enzyme N6-(lipoyl)lysine + NADH + H+ (R07618, EC 1.8.1.4). Catalysed by dihydrolipoyl dehydrogenase: Dhaf_4074.

dTDP-L-Rha biosynthesis, Glc-1P => dTDP-L-Rha (module M00793, complete in this genome)
1. D-Glucose 1-phosphate <=> dTDP-glucose. dTTP + D-Glucose 1-phosphate <=> Diphosphate + dTDP-glucose (R02328, EC 2.7.7.24). Catalysed by glucose-1-phosphate thymidylyltransferase: Dhaf_4472.
2. dTDP-glucose <=> dTDP-4-oxo-6-deoxy-D-glucose. dTDP-glucose <=> dTDP-4-oxo-6-deoxy-D-glucose + H2O (R06513, EC 4.2.1.46). Catalysed by dTDP-glucose 4,6-dehydratase: Dhaf_0893, Dhaf_4468.
3. dTDP-4-oxo-6-deoxy-D-glucose <=> dTDP-4-dehydro-beta-L-rhamnose (R06514, EC 5.1.3.13). Catalysed by dTDP-4-dehydrorhamnose 3,5-epimerase: Dhaf_4171, Dhaf_4471.
4. dTDP-4-dehydro-beta-L-rhamnose <=> dTDP-L-rhamnose. dTDP-L-rhamnose + NADP+ <=> dTDP-4-dehydro-beta-L-rhamnose + NADPH + H+ (R02777, EC 1.1.1.133). Catalysed by dTDP-4-dehydrorhamnose reductase: Dhaf_4467.

Glycogen biosynthesis, glucose-1P => glycogen/starch (module M00854, complete in this genome)
1. D-Glucose 1-phosphate <=> UDP-glucose. UTP + D-Glucose 1-phosphate <=> Diphosphate + UDP-glucose (R00289, EC 2.7.7.9). Catalysed by UTP--glucose-1-phosphate uridylyltransferase: Dhaf_4514.
2. UDP-glucose <=> Amylose. Reaction R00292. No gene is listed for this step.
3. From the substrate of step 1: D-Glucose 1-phosphate <=> ADP-glucose. ATP + D-Glucose 1-phosphate <=> Diphosphate + ADP-glucose (R00948, EC 2.7.7.27). Catalysed by glucose-1-phosphate adenylyltransferase: Dhaf_3197, Dhaf_3198.
4. ADP-glucose <=> Amylose. ADP-glucose + Amylose <=> ADP + Amylose (R02421, EC 2.4.1.21). Catalysed by starch synthase: Dhaf_3196.
5. Amylose <=> Starch (R02110, EC 2.4.1.18). Catalysed by 1,4-alpha-glucan branching enzyme: Dhaf_3200.

Thiamine salvage pathway, HMP/HET => TMP (module M00899, complete in this genome)
1. 5-(2-Hydroxyethyl)-4-methylthiazole <=> 4-Methyl-5-(2-phosphooxyethyl)thiazole. ATP + 5-(2-Hydroxyethyl)-4-methylthiazole <=> ADP + 4-Methyl-5-(2-phosphooxyethyl)thiazole (R04448, EC 2.7.1.50). Catalysed by hydroxyethylthiazole kinase: Dhaf_2519.
2. New starting compound: 4-Amino-5-hydroxymethyl-2-methylpyrimidine <=> 4-Amino-2-methyl-5-(phosphooxymethyl)pyrimidine. ATP + 4-Amino-5-hydroxymethyl-2-methylpyrimidine <=> ADP + 4-Amino-2-methyl-5-(phosphooxymethyl)pyrimidine (R03471, EC 2.7.1.49). Catalysed by hydroxymethylpyrimidine/phosphomethylpyrimidine kinase: Dhaf_2522.
3. 4-Amino-2-methyl-5-(phosphooxymethyl)pyrimidine <=> 4-Amino-5-hydroxymethyl-2-methylpyrimidine diphosphate. ATP + 4-Amino-2-methyl-5-(phosphooxymethyl)pyrimidine <=> ADP + 4-Amino-5-hydroxymethyl-2-methylpyrimidine diphosphate (R04509, EC 2.7.4.7). Catalysed by hydroxymethylpyrimidine/phosphomethylpyrimidine kinase: Dhaf_2522.
4. 4-Amino-5-hydroxymethyl-2-methylpyrimidine diphosphate + 4-Methyl-5-(2-phosphooxyethyl)thiazole <=> Thiamin monophosphate. 4-Amino-5-hydroxymethyl-2-methylpyrimidine diphosphate + 4-Methyl-5-(2-phosphooxyethyl)thiazole <=> Diphosphate + Thiamin monophosphate (R03223, EC 2.5.1.3). Catalysed by thiamine-phosphate pyrophosphorylase: Dhaf_2520.

Serine biosynthesis, glycerate-3P => serine (module M00020, complete in this genome)
1. 3-Phospho-D-glycerate <=> 3-Phosphonooxypyruvate. 3-Phospho-D-glycerate + NAD+ <=> 3-Phosphonooxypyruvate + NADH + H+ (R01513, EC 1.1.1.95). Catalysed by D-3-phosphoglycerate dehydrogenase / 2-oxoglutarate reductase: Dhaf_4578.
2. 3-Phosphonooxypyruvate <=> O-Phospho-L-serine. O-Phospho-L-serine + 2-Oxoglutarate <=> 3-Phosphonooxypyruvate + L-Glutamate (R04173, EC 2.6.1.52). Catalysed by phosphoserine aminotransferase: Dhaf_4579.
3. O-Phospho-L-serine <=> L-Serine. O-Phospho-L-serine + H2O <=> L-Serine + Orthophosphate (R00582, EC 3.1.3.3). Catalysed by phosphoserine phosphatase: Dhaf_2989.

Proline biosynthesis, glutamate => proline (module M00015, complete in this genome)
1. L-Glutamate <=> L-Glutamyl 5-phosphate. ATP + L-Glutamate <=> ADP + L-Glutamyl 5-phosphate (R00239, EC 2.7.2.11). Catalysed by glutamate 5-kinase: Dhaf_2501.
2. L-Glutamyl 5-phosphate <=> L-Glutamate 5-semialdehyde. L-Glutamate 5-semialdehyde + Orthophosphate + NADP+ <=> L-Glutamyl 5-phosphate + NADPH + H+ (R03313, EC 1.2.1.41). Catalysed by glutamate-5-semialdehyde dehydrogenase: Dhaf_2502.
3. L-Glutamate 5-semialdehyde <=> (S)-1-Pyrroline-5-carboxylate. L-Glutamate 5-semialdehyde <=> (S)-1-Pyrroline-5-carboxylate + H2O (R03314). Non-enzymatic.
4. (S)-1-Pyrroline-5-carboxylate <=> L-Proline. L-Proline + NADP+ <=> (S)-1-Pyrroline-5-carboxylate + NADPH + H+ (R01251, EC 1.5.1.2). Catalysed by pyrroline-5-carboxylate reductase: Dhaf_2500.

Phosphatidylethanolamine (PE) biosynthesis, PA => PS => PE (module M00093, complete in this genome)
1. Phosphatidate <=> CDP-diacylglycerol. CTP + Phosphatidate <=> Diphosphate + CDP-diacylglycerol (R01799, EC 2.7.7.41). Catalysed by phosphatidate cytidylyltransferase: Dhaf_3704.
2. CDP-diacylglycerol <=> Phosphatidylserine. CDP-diacylglycerol + L-Serine <=> CMP + Phosphatidylserine (R01800, EC 2.7.8.8). Catalysed by CDP-diacylglycerol---serine O-phosphatidyltransferase: Dhaf_3028.
3. Phosphatidylserine <=> Phosphatidylethanolamine. Phosphatidylserine <=> Phosphatidylethanolamine + CO2 (R02055, EC 4.1.1.65). Catalysed by phosphatidylserine decarboxylase: Dhaf_3539.

Arginine biosynthesis, ornithine => arginine (module M00844, complete in this genome)
1. Carbamoyl phosphate + L-Ornithine <=> L-Citrulline. Carbamoyl phosphate + L-Ornithine <=> Orthophosphate + L-Citrulline (R01398, EC 2.1.3.3). Catalysed by ornithine carbamoyltransferase: Dhaf_0794.
2. L-Citrulline + L-Aspartate <=> N-(L-Arginino)succinate. ATP + L-Citrulline + L-Aspartate <=> AMP + Diphosphate + N-(L-Arginino)succinate (R01954, EC 6.3.4.5). Catalysed by argininosuccinate synthase: Dhaf_0795.
3. N-(L-Arginino)succinate <=> L-Arginine + Fumarate. N-(L-Arginino)succinate <=> Fumarate + L-Arginine (R01086, EC 4.3.2.1). Catalysed by argininosuccinate lyase: Dhaf_0796.

Heme biosynthesis, archaea, siroheme => heme (module M00847, complete in this genome)
1. Siroheme <=> 12,18-Didecarboxysiroheme. Siroheme <=> 12,18-Didecarboxysiroheme + 2 CO2 (R12000, EC 4.1.1.111). Catalysed by siroheme decarboxylase: Dhaf_3349.
2. 12,18-Didecarboxysiroheme <=> Fe-coproporphyrin III (R12001). Catalysed by Fe-coproporphyrin III synthase: Dhaf_3352.
3. Fe-coproporphyrin III <=> Heme. Fe-coproporphyrin III + 2 S-Adenosyl-L-methionine <=> Heme + 2 CO2 + 2 5'-Deoxyadenosine + 2 L-Methionine (R12002, EC 1.3.98.6). Catalysed by AdoMet-dependent heme synthase: Dhaf_3350.

Cysteine biosynthesis, serine => cysteine (module M00021, complete in this genome)
1. L-Serine <=> O-Acetyl-L-serine. L-Serine + Acetyl-CoA <=> O-Acetyl-L-serine + CoA (R00586, EC 2.3.1.30). Catalysed by serine O-acetyltransferase: Dhaf_0397.
2. O-Acetyl-L-serine + Hydrogen sulfide <=> L-Cysteine. O-Acetyl-L-serine + Hydrogen sulfide <=> L-Cysteine + Acetate (R00897, EC 2.5.1.47). Catalysed by cysteine synthase: Dhaf_1149.

Phosphate acetyltransferase-acetate kinase pathway, acetyl-CoA => acetate (module M00579, complete in this genome)
1. Acetyl-CoA <=> Acetyl phosphate. Acetyl-CoA + Orthophosphate <=> CoA + Acetyl phosphate (R00230, EC 2.3.1.8). Catalysed by putative phosphotransacetylase: Dhaf_0355, Dhaf_4034.
2. Acetyl phosphate <=> Acetate. ATP + Acetate <=> ADP + Acetyl phosphate (R00315, EC 2.7.2.1). Catalysed by acetate kinase: Dhaf_3826.

Cobalamin biosynthesis, anaerobic, uroporphyrinogen III => sirohydrochlorin => cobyrinate a,c-diamide (module M00924, partly present)
1. Uroporphyrinogen III <=> Precorrin 2. 2 S-Adenosyl-L-methionine + Uroporphyrinogen III <=> 2 S-Adenosyl-L-homocysteine + Precorrin 2 (R03194, EC 2.1.1.107). Catalysed by uroporphyrinogen III methyltransferase / synthase: Dhaf_0701, Dhaf_3353.
2. Precorrin 2 <=> Sirohydrochlorin. Precorrin 2 + NAD+ <=> Sirohydrochlorin + NADH + H+ (R03947, EC 1.3.1.76). Catalysed by precorrin-2 dehydrogenase: Dhaf_3356.
3. Sirohydrochlorin <=> Cobalt-sirohydrochlorin. Reaction R05807. No gene is listed for this step.
4. Cobalt-sirohydrochlorin <=> Cobalt-factor III. Cobalt-sirohydrochlorin + S-Adenosyl-L-methionine <=> Cobalt-factor III + S-Adenosyl-L-homocysteine (R05808, EC 2.1.1.151). Catalysed by precorrin-2/cobalt-factor-2 C20-methyltransferase: Dhaf_1297.
5. Cobalt-factor III <=> Cobalt-precorrin 4. S-Adenosyl-L-methionine + Cobalt-factor III + Reduced acceptor <=> S-Adenosyl-L-homocysteine + Cobalt-precorrin 4 + Acceptor (R11580, EC 2.1.1.272). Catalysed by precorrin-3B C17-methyltransferase / cobalt-factor III methyltransferase: Dhaf_1300.
6. Cobalt-precorrin 4 <=> Cobalt-precorrin 5A. Cobalt-precorrin 4 + S-Adenosyl-L-methionine <=> Cobalt-precorrin 5A + S-Adenosyl-L-homocysteine (R05810, EC 2.1.1.271). Catalysed by precorrin-4/cobalt-precorrin-4 C11-methyltransferase: Dhaf_1298.
7. Cobalt-precorrin 5A <=> Cobalt-precorrin 5B. Cobalt-precorrin 5A + H2O <=> Cobalt-precorrin 5B + Acetaldehyde (R07772, EC 3.7.1.12). Catalysed by cobalt-precorrin 5A hydrolase: Dhaf_1299.
8. Cobalt-precorrin 5B <=> Cobalt-precorrin 6. Cobalt-precorrin 5B + S-Adenosyl-L-methionine <=> Cobalt-precorrin 6 + S-Adenosyl-L-homocysteine (R07773, EC 2.1.1.195). Catalysed by cobalt-precorrin-5B (C1)-methyltransferase: Dhaf_1295.
9. Cobalt-precorrin 6 <=> Cobalt-dihydro-precorrin 6. Cobalt-precorrin 6 + NADH + H+ <=> Cobalt-dihydro-precorrin 6 + NAD+ (R05812, EC 1.3.1.106). Catalysed by precorrin-6A/cobalt-precorrin-6A reductase: Dhaf_1301.
10. Cobalt-dihydro-precorrin 6 <=> Cobalt-precorrin 7. Cobalt-dihydro-precorrin 6 + S-Adenosyl-L-methionine <=> Cobalt-precorrin 7 + S-Adenosyl-L-homocysteine + CO2 (R07774, EC 2.1.1.196). Catalysed by precorrin-6B C5,15-methyltransferase / cobalt-precorrin-6B C5,C15-methyltransferase: Dhaf_1296.
11. Cobalt-precorrin 7 <=> Cobalt-precorrin 8. Cobalt-precorrin 7 + S-Adenosyl-L-methionine <=> Cobalt-precorrin 8 + S-Adenosyl-L-homocysteine (R07775, EC 2.1.1.289). Catalysed by precorrin-6B C5,15-methyltransferase / cobalt-precorrin-6B C5,C15-methyltransferase: Dhaf_1296.
12. Cobalt-precorrin 8 <=> Cobyrinate (R05814, EC 5.4.99.60). Catalysed by precorrin-8X/cobalt-precorrin-8 methylmutase: Dhaf_1303.
13. Cobyrinate <=> Cob(II)yrinate a,c diamide. Cobyrinate + 2 L-Glutamine + 2 ATP + 2 H2O <=> Cob(II)yrinate a,c diamide + 2 L-Glutamate + 2 ADP + 2 Orthophosphate (R05815, EC 6.3.5.11). Catalysed by cobyrinic acid a,c-diamide synthase: Dhaf_0262, Dhaf_1306.

Tetrahydrofolate biosynthesis, GTP => THF (module M00126, partly present)
1. GTP <=> Formamidopyrimidine nucleoside triphosphate. GTP + H2O <=> Formamidopyrimidine nucleoside triphosphate (R00428, EC 3.5.4.16). Catalysed by GTP cyclohydrolase IA: Dhaf_0553, Dhaf_2980.
2. Formamidopyrimidine nucleoside triphosphate <=> 2,5-Diaminopyrimidine nucleoside triphosphate. Formamidopyrimidine nucleoside triphosphate + H2O <=> 2,5-Diaminopyrimidine nucleoside triphosphate + Formate (R05046, EC 3.5.4.16). Catalysed by GTP cyclohydrolase IA: Dhaf_0553, Dhaf_2980.
3. 2,5-Diaminopyrimidine nucleoside triphosphate <=> 2,5-Diamino-6-(5'-triphosphoryl-3',4'-trihydroxy-2'-oxopentyl)-amino-4-oxopyrimidine (R05048, EC 3.5.4.16). Catalysed by GTP cyclohydrolase IA: Dhaf_0553, Dhaf_2980.
4. 2,5-Diamino-6-(5'-triphosphoryl-3',4'-trihydroxy-2'-oxopentyl)-amino-4-oxopyrimidine <=> 7,8-Dihydroneopterin 3'-triphosphate. 7,8-Dihydroneopterin 3'-triphosphate + H2O <=> 2,5-Diamino-6-(5'-triphosphoryl-3',4'-trihydroxy-2'-oxopentyl)-amino-4-oxopyrimidine (R04639, EC 3.5.4.16). Catalysed by GTP cyclohydrolase IA: Dhaf_0553, Dhaf_2980.
5. 7,8-Dihydroneopterin 3'-triphosphate <=> Dihydroneopterin phosphate. Reaction R04638. No gene is listed for this step.
6. Dihydroneopterin phosphate <=> 7,8-Dihydroneopterin. Reaction R04621. No gene is listed for this step.
Alternative to steps 5-6: 7,8-Dihydroneopterin 3'-triphosphate <=> 7,8-Dihydroneopterin. 7,8-Dihydroneopterin 3'-triphosphate + 3 H2O <=> 7,8-Dihydroneopterin + 3 Orthophosphate (R04620, EC 3.1.3.1). Catalysed by alkaline phosphatase: Dhaf_0924.
7. 7,8-Dihydroneopterin <=> 6-(Hydroxymethyl)-7,8-dihydropterin. 7,8-Dihydroneopterin <=> Glycolaldehyde + 6-(Hydroxymethyl)-7,8-dihydropterin (R03504, EC 4.1.2.25). Catalysed by 7,8-dihydroneopterin aldolase/epimerase/oxygenase: Dhaf_0152.
8. 6-(Hydroxymethyl)-7,8-dihydropterin <=> 6-Hydroxymethyl-7,8-dihydropterin diphosphate. ATP + 6-(Hydroxymethyl)-7,8-dihydropterin <=> AMP + 6-Hydroxymethyl-7,8-dihydropterin diphosphate (R03503, EC 2.7.6.3). Catalysed by 2-amino-4-hydroxy-6-hydroxymethyldihydropteridine diphosphokinase: Dhaf_0153.
9. From the product of step 7: 6-(Hydroxymethyl)-7,8-dihydropterin <=> Dihydropteroate. 6-(Hydroxymethyl)-7,8-dihydropterin + 4-Aminobenzoate <=> Dihydropteroate + H2O (R03066, EC 2.5.1.15). Catalysed by dihydropteroate synthase: Dhaf_0151.
10. From the product of step 8: 6-Hydroxymethyl-7,8-dihydropterin diphosphate <=> Dihydropteroate. 6-Hydroxymethyl-7,8-dihydropterin diphosphate + 4-Aminobenzoate <=> Diphosphate + Dihydropteroate (R03067, EC 2.5.1.15). Catalysed by dihydropteroate synthase: Dhaf_0151.
11. Dihydropteroate <=> Dihydrofolate. ATP + Dihydropteroate + L-Glutamate <=> ADP + Orthophosphate + Dihydrofolate (R02237, EC 6.3.2.12, 6.3.2.17). Catalysed by dihydrofolate synthase / folylpolyglutamate synthase: Dhaf_4360.
12. Dihydrofolate <=> Tetrahydrofolate. Reaction R00936 or R00939. No gene is listed for this step.

De novo purine biosynthesis, PRPP + glutamine => IMP (module M00048, partly present)
1. 5-Phospho-alpha-D-ribose 1-diphosphate + L-Glutamine <=> 5-Phosphoribosylamine. 5-Phosphoribosylamine + Diphosphate + L-Glutamate <=> L-Glutamine + 5-Phospho-alpha-D-ribose 1-diphosphate + H2O (R01072, EC 2.4.2.14). Catalysed by amidophosphoribosyltransferase: Dhaf_1475.
2. 5-Phosphoribosylamine <=> 5'-Phosphoribosylglycinamide. ATP + 5-Phosphoribosylamine + Glycine <=> ADP + Orthophosphate + 5'-Phosphoribosylglycinamide (R04144, EC 6.3.4.13). Catalysed by phosphoribosylamine---glycine ligase: Dhaf_1480.
3. 5'-Phosphoribosylglycinamide <=> 5'-Phosphoribosyl-N-formylglycinamide. 10-Formyltetrahydrofolate + 5'-Phosphoribosylglycinamide <=> Tetrahydrofolate + 5'-Phosphoribosyl-N-formylglycinamide (R04325, EC 2.1.2.2). Catalysed by phosphoribosylglycinamide formyltransferase 1: Dhaf_1477.
4. 5'-Phosphoribosyl-N-formylglycinamide <=> 2-(Formamido)-N1-(5'-phosphoribosyl)acetamidine. ATP + 5'-Phosphoribosyl-N-formylglycinamide + L-Glutamine + H2O <=> ADP + Orthophosphate + 2-(Formamido)-N1-(5'-phosphoribosyl)acetamidine + L-Glutamate (R04463, EC 6.3.5.3). Catalysed by phosphoribosylformylglycinamidine synthase: Dhaf_1471.
5. 2-(Formamido)-N1-(5'-phosphoribosyl)acetamidine <=> Aminoimidazole ribotide. ATP + 2-(Formamido)-N1-(5'-phosphoribosyl)acetamidine <=> ADP + Orthophosphate + Aminoimidazole ribotide (R04208, EC 6.3.3.1). Catalysed by phosphoribosylformylglycinamidine cyclo-ligase: Dhaf_1476.
6. Aminoimidazole ribotide <=> 5-Carboxyamino-1-(5-phospho-D-ribosyl)imidazole. Reaction R07404. No gene is listed for this step.
7. 5-Carboxyamino-1-(5-phospho-D-ribosyl)imidazole <=> 1-(5-Phospho-D-ribosyl)-5-amino-4-imidazolecarboxylate (R07405, EC 5.4.99.18). Catalysed by 5-(carboxyamino)imidazole ribonucleotide mutase: Dhaf_1472.
8. 1-(5-Phospho-D-ribosyl)-5-amino-4-imidazolecarboxylate <=> 1-(5'-Phosphoribosyl)-5-amino-4-(N-succinocarboxamide)-imidazole. ATP + 1-(5-Phospho-D-ribosyl)-5-amino-4-imidazolecarboxylate + L-Aspartate <=> ADP + Orthophosphate + 1-(5'-Phosphoribosyl)-5-amino-4-(N-succinocarboxamide)-imidazole (R04591, EC 6.3.2.6). Catalysed by phosphoribosylaminoimidazole-succinocarboxamide synthase: Dhaf_0799, Dhaf_1474.
9. 1-(5'-Phosphoribosyl)-5-amino-4-(N-succinocarboxamide)-imidazole <=> 1-(5'-Phosphoribosyl)-5-amino-4-imidazolecarboxamide. 1-(5'-Phosphoribosyl)-5-amino-4-(N-succinocarboxamide)-imidazole <=> Fumarate + 1-(5'-Phosphoribosyl)-5-amino-4-imidazolecarboxamide (R04559, EC 4.3.2.2). Catalysed by adenylosuccinate lyase: Dhaf_1473, Dhaf_4928.
10. 1-(5'-Phosphoribosyl)-5-amino-4-imidazolecarboxamide <=> 1-(5'-Phosphoribosyl)-5-formamido-4-imidazolecarboxamide. 10-Formyltetrahydrofolate + 1-(5'-Phosphoribosyl)-5-amino-4-imidazolecarboxamide <=> Tetrahydrofolate + 1-(5'-Phosphoribosyl)-5-formamido-4-imidazolecarboxamide (R04560, EC 2.1.2.3). Catalysed by phosphoribosylaminoimidazolecarboxamide formyltransferase / IMP cyclohydrolase: Dhaf_1478.
11. 1-(5'-Phosphoribosyl)-5-formamido-4-imidazolecarboxamide <=> IMP. IMP + H2O <=> 1-(5'-Phosphoribosyl)-5-formamido-4-imidazolecarboxamide (R01127, EC 3.5.4.10). Catalysed by phosphoribosylaminoimidazolecarboxamide formyltransferase / IMP cyclohydrolase: Dhaf_1478.

Citrate cycle (TCA cycle, Krebs cycle) (module M00009, partly present)
1. Acetyl-CoA + Oxaloacetate <=> Citrate. Citrate + CoA <=> Acetyl-CoA + H2O + Oxaloacetate (R00351, EC 2.3.3.5). Catalysed by 2-methylcitrate synthase: Dhaf_0903.
2. Citrate <=> Isocitrate. Reaction R01325 then R01900 or R01324. No gene is listed for this step.
3. Isocitrate <=> 2-Oxoglutarate. Isocitrate + NADP+ <=> Oxalosuccinate + NADPH + H+ (R01899, EC 1.1.1.42). Catalysed by isocitrate dehydrogenase: Dhaf_1523. Then: Oxalosuccinate <=> 2-Oxoglutarate + CO2 (R00268, EC 1.1.1.42). Catalysed by isocitrate dehydrogenase: Dhaf_1523. Alternatively: Isocitrate + NADP+ <=> 2-Oxoglutarate + CO2 + NADPH + H+ (R00267, EC 1.1.1.42). Catalysed by isocitrate dehydrogenase: Dhaf_1523.
4. 2-Oxoglutarate + Enzyme N6-(lipoyl)lysine => [Dihydrolipoyllysine-residue succinyltransferase] S-succinyldihydrolipoyllysine. Reaction R00621 then R03316 or R01700. No gene is listed for this step.
5. [Dihydrolipoyllysine-residue succinyltransferase] S-succinyldihydrolipoyllysine => Succinyl-CoA + Enzyme N6-(dihydrolipoyl)lysine. Reaction R02570. No gene is listed for this step.
6. Enzyme N6-(dihydrolipoyl)lysine <=> Enzyme N6-(lipoyl)lysine. Reaction R07618 (Dhaf_4074), as in step 4 of module M00307.
7. Succinyl-CoA <=> Succinate. ATP + Succinate + CoA <=> ADP + Orthophosphate + Succinyl-CoA (R00405, EC 6.2.1.5). Catalysed by succinyl-CoA synthetase alpha subunit: Dhaf_0192, Dhaf_2066, Dhaf_3087; succinyl-CoA synthetase beta subunit: Dhaf_0191, Dhaf_2065, Dhaf_3089.
8. Succinate <=> Fumarate. Quinone + Succinate <=> Hydroquinone + Fumarate (R02164, EC 1.3.5.1). Catalysed by succinate dehydrogenase flavoprotein subunit: Dhaf_0744; succinate dehydrogenase iron-sulfur subunit: Dhaf_0745; succinate dehydrogenase cytochrome b subunit: Dhaf_0743.
9. Fumarate <=> (S)-Malate. (S)-Malate <=> Fumarate + H2O (R01082, EC 4.2.1.2). Catalysed by fumarate hydratase subunit alpha: Dhaf_4397; fumarate hydratase subunit beta: Dhaf_4396.
10. (S)-Malate <=> Oxaloacetate. (S)-Malate + NAD+ <=> Oxaloacetate + NADH + H+ (R00342, EC 1.1.1.37). Catalysed by malate dehydrogenase: Dhaf_1799.

Lysine biosynthesis, succinyl-DAP pathway, aspartate => lysine (module M00016, partly present)
1. L-Aspartate <=> 4-Phospho-L-aspartate. Reaction R00480 (Dhaf_3243, Dhaf_3659), as in step 1 of module M00017.
2. 4-Phospho-L-aspartate <=> L-Aspartate 4-semialdehyde. Reaction R02291 (Dhaf_3660), as in step 2 of module M00017.
3. L-Aspartate 4-semialdehyde <=> (2S,4S)-4-Hydroxy-2,3,4,5-tetrahydrodipicolinate. Reaction R10147 (Dhaf_3658), as in step 3 of module M00527.
4. (2S,4S)-4-Hydroxy-2,3,4,5-tetrahydrodipicolinate <=> 2,3,4,5-Tetrahydrodipicolinate. Reaction R04198 (Dhaf_3663), as in step 4 of module M00527. Alternatively: Reaction R04199 (Dhaf_3663), as in step 4 of module M00527.
5. 2,3,4,5-Tetrahydrodipicolinate <=> N-Succinyl-2-L-amino-6-oxoheptanedioate. Reaction R04365. No gene is listed for this step.
6. N-Succinyl-2-L-amino-6-oxoheptanedioate <=> N-Succinyl-LL-2,6-diaminoheptanedioate. N-Succinyl-LL-2,6-diaminoheptanedioate + 2-Oxoglutarate <=> N-Succinyl-2-L-amino-6-oxoheptanedioate + L-Glutamate (R04475, EC 2.6.1.17). Catalysed by acetylornithine/N-succinyldiaminopimelate aminotransferase: Dhaf_0772.
7. N-Succinyl-LL-2,6-diaminoheptanedioate <=> LL-2,6-Diaminoheptanedioate. N-Succinyl-LL-2,6-diaminoheptanedioate + H2O <=> Succinate + LL-2,6-Diaminoheptanedioate (R02734, EC 3.5.1.18). Catalysed by succinyl-diaminopimelate desuccinylase: Dhaf_2770.
8. LL-2,6-Diaminoheptanedioate <=> meso-2,6-Diaminoheptanedioate. Reaction R02735 (Dhaf_3907), as in step 6 of module M00527.
9. meso-2,6-Diaminoheptanedioate <=> L-Lysine. Reaction R00451 (Dhaf_4876), as in step 7 of module M00527.

Cobalamin biosynthesis, cobyrinate a,c-diamide => cobalamin (module M00122, partly present)
1. Cob(II)yrinate a,c diamide <=> Adenosyl cobyrinate a,c diamide. 2 ATP + 2 Cob(II)yrinate a,c diamide + [Reduced NADPH---hemoprotein reductase] <=> 2 Triphosphate + 2 Adenosyl cobyrinate a,c diamide + [Oxidized NADPH---hemoprotein reductase] (R12184, EC 2.5.1.17). Catalysed by cob(I)alamin adenosyltransferase: Dhaf_1307, Dhaf_2689, Dhaf_3008.
2. Adenosyl cobyrinate a,c diamide <=> Adenosyl cobyrinate hexaamide. Adenosyl cobyrinate a,c diamide + 4 L-Glutamine + 4 ATP + 4 H2O <=> Adenosyl cobyrinate hexaamide + 4 L-Glutamate + 4 Orthophosphate + 4 ADP (R05225, EC 6.3.5.10). Catalysed by adenosylcobyric acid synthase: Dhaf_1304.
3. Adenosyl cobyrinate hexaamide <=> Adenosyl cobinamide. ATP + Adenosyl cobyrinate hexaamide + (R)-1-Aminopropan-2-ol <=> ADP + Orthophosphate + Adenosyl cobinamide (R07302, EC 6.3.1.10). Catalysed by adenosylcobinamide-phosphate synthase: Dhaf_1305.
4. Adenosyl cobinamide <=> Adenosyl cobinamide phosphate. Adenosyl cobinamide + ATP <=> Adenosyl cobinamide phosphate + ADP (R05221, EC 2.7.1.156). Catalysed by adenosylcobinamide kinase / adenosylcobinamide-phosphate guanylyltransferase: Dhaf_3286. Alternatively: Adenosyl cobinamide + GTP <=> Adenosyl cobinamide phosphate + GDP (R06558, EC 2.7.1.156). Catalysed by adenosylcobinamide kinase / adenosylcobinamide-phosphate guanylyltransferase: Dhaf_3286.
Alternative to steps 3-4: Adenosyl cobyrinate hexaamide <=> Adenosyl cobinamide phosphate. Adenosyl cobyrinate hexaamide + D-1-Aminopropan-2-ol O-phosphate + ATP <=> Adenosyl cobinamide phosphate + ADP + Orthophosphate (R06529, EC 6.3.1.10). Catalysed by adenosylcobinamide-phosphate synthase: Dhaf_1305.
5. Adenosyl cobinamide phosphate <=> Adenosine-GDP-cobinamide. Adenosyl cobinamide phosphate + GTP <=> Adenosine-GDP-cobinamide + Diphosphate (R05222, EC 2.7.7.62). Catalysed by adenosylcobinamide kinase / adenosylcobinamide-phosphate guanylyltransferase: Dhaf_3286.
6. New starting compound: Dimethylbenzimidazole <=> N1-(5-Phospho-alpha-D-ribosyl)-5,6-dimethylbenzimidazole. Nicotinate D-ribonucleotide + Dimethylbenzimidazole <=> Nicotinate + N1-(5-Phospho-alpha-D-ribosyl)-5,6-dimethylbenzimidazole + H+ (R04148, EC 2.4.2.21). Catalysed by nicotinate-nucleotide--dimethylbenzimidazole phosphoribosyltransferase: Dhaf_3285.
7. N1-(5-Phospho-alpha-D-ribosyl)-5,6-dimethylbenzimidazole <=> alpha-Ribazole. Reaction R04594. No gene is listed for this step.
8. Adenosine-GDP-cobinamide + alpha-Ribazole <=> Cobamide coenzyme. Cobamide coenzyme + GMP <=> Adenosine-GDP-cobinamide + alpha-Ribazole (R05223, EC 2.7.8.26). Catalysed by adenosylcobinamide-GDP ribazoletransferase: Dhaf_3287.

Reductive citrate cycle (Arnon-Buchanan cycle) (module M00173, partly present)
1. Acetyl-CoA <=> Pyruvate. Reaction R01196 (Dhaf_0054, Dhaf_4766), as in the alternative to steps 1-3 of module M00307. Alternatively: Reaction R10866 (Dhaf_0054, Dhaf_4766), as in the alternative to steps 1-3 of module M00307.
2. Pyruvate <=> Phosphoenolpyruvate. ATP + Pyruvate + H2O <=> AMP + Phosphoenolpyruvate + Orthophosphate (R00199, EC 2.7.9.2). Catalysed by pyruvate, water dikinase: Dhaf_4240. Alternatively: ATP + Pyruvate + Orthophosphate <=> AMP + Phosphoenolpyruvate + Diphosphate (R00206, EC 2.7.9.1). Catalysed by pyruvate, orthophosphate dikinase: Dhaf_4251.
3. Phosphoenolpyruvate <=> Oxaloacetate. Reaction R00345. No gene is listed for this step.
4. Oxaloacetate <=> (S)-Malate. Reaction R00342 (Dhaf_1799), as in step 10 of module M00009.
5. (S)-Malate <=> Fumarate. Reaction R01082 (Dhaf_4397, Dhaf_4396), as in step 9 of module M00009.
6. Fumarate <=> Succinate. Reaction R02164 (Dhaf_0744, Dhaf_0745, Dhaf_0743), as in step 8 of module M00009.
7. Succinate <=> Succinyl-CoA. Reaction R00405 (Dhaf_0192, Dhaf_2066, Dhaf_3087, Dhaf_0191, Dhaf_2065, Dhaf_3089), as in step 7 of module M00009.
8. Succinyl-CoA <=> 2-Oxoglutarate. Reaction R01197. No gene is listed for this step.
9. 2-Oxoglutarate <=> Isocitrate. Reaction R00267 (Dhaf_1523), as in step 3 of module M00009.
